Bile acid metabolism in Enterococcus faecium CRL1879
Subsystem of AGORA2 Enterococcus faecium CRL1879, a genome-scale metabolic model of Enterococcus faecium CRL1879, version 2.01. It holds 4 reactions and 2 genes.

1. Glycochenodeoxycholate hydrolysis by bile salt hydrolase (EC 3.5.1.24) (GCDCHOLBHSe)
   glycochenodeoxycholate + H2O → chenodeoxycholate + Glycine + H+  (extracellular space)
   Genes: 1295527.3.769.peg or 1295527.3.932.peg

2. Glycocholate hydrolysis by bile salt hydrolase (EC 3.5.1.24) (GCHOLBHSe)
   glycocholate + H2O → Cholate + Glycine + H+  (extracellular space)
   Genes: 1295527.3.769.peg or 1295527.3.932.peg

3. Taurochenodeoxycholate hydrolysis by bile salt hydrolase (EC 3.5.1.24, EC 3.5.1.74) (TCDCHOLBHSe)
   H2O + taurochenodeoxycholate → chenodeoxycholate + H+ + Taurine  (extracellular space)
   Genes: 1295527.3.769.peg or 1295527.3.932.peg

4. Taurocholate hydrolysis by bile salt hydrolase (EC 3.5.1.24) (TCHOLBHSe)
   H2O + taurocholate → Cholate + H+ + Taurine  (extracellular space)
   Genes: 1295527.3.769.peg or 1295527.3.932.peg